Peptidoglycan biosynthesis in Dehalococcoides sp. (strain VS)
Subsystem of Path2Models BMID000000140274, a genome-scale metabolic model of Dehalococcoides sp. (strain VS). It holds 1 reaction and 2 genes.
The model assigns no subsystems; reactions are grouped by the KEGG pathway of their KEGG reaction, so a group may be only a fragment of its pathway. Arrows are two-way because the pipeline did not curate directions.

reaction | equation | compartment | EC | gene rule | PMID
MNXR614_i: D-alanine:D-alanine ligase (ADP-forming) | H(+) + D-alanyl-D-alanine + ADP + phosphate <=> 2 D-alanine zwitterion + ATP | intracellular | 6.3.2.4 | DhcVS_570 or MetaCyc_GJ8J_548_MONOMER | -